Fatty acid metabolism - Alcaligenes sp. SDU_A2
KEGG pathway alcs01212
Organism: Alcaligenes sp. SDU_A2 (Prokaryotes > Bacteria > Betaproteobacteria > Alcaligenes)
Projected from a reference pathway through KEGG orthologs, so not all of it need apply to this organism.
Only part of this genome's gene assignments is listed here.
Class: Pathway map

## Reactions
- Acetyl-[acyl-carrier protein] + Malonyl-[acyl-carrier protein] => Acetoacetyl-[acp]. Acetyl-[acyl-carrier protein] + Malonyl-[acyl-carrier protein] <=> Acetoacetyl-[acp] + CO2 + Acyl-carrier protein (R04355, EC 2.3.1.179). Catalysed by 3-oxoacyl-[acyl-carrier-protein] synthase II: fabF (AADW57_06120).
- Butyryl-[acp] + Malonyl-[acyl-carrier protein] => 3-Oxohexanoyl-[acp]. Butyryl-[acp] + Malonyl-[acyl-carrier protein] <=> 3-Oxohexanoyl-[acp] + CO2 + Acyl-carrier protein (R04952, EC 2.3.1.179). Catalysed by 3-oxoacyl-[acyl-carrier-protein] synthase II: fabF.
- Hexanoyl-[acp] + Malonyl-[acyl-carrier protein] => 3-Oxooctanoyl-[acp]. Hexanoyl-[acp] + Malonyl-[acyl-carrier protein] <=> 3-Oxooctanoyl-[acp] + CO2 + Acyl-carrier protein (R04957, EC 2.3.1.179). Catalysed by 3-oxoacyl-[acyl-carrier-protein] synthase II: fabF.
- Octanoyl-[acp] + Malonyl-[acyl-carrier protein] => 3-Oxodecanoyl-[acp]. Octanoyl-[acp] + Malonyl-[acyl-carrier protein] <=> 3-Oxodecanoyl-[acp] + CO2 + Acyl-carrier protein (R04960, EC 2.3.1.179). Catalysed by 3-oxoacyl-[acyl-carrier-protein] synthase II: fabF.
- Decanoyl-[acp] + Malonyl-[acyl-carrier protein] => 3-Oxododecanoyl-[acp]. Decanoyl-[acp] + Malonyl-[acyl-carrier protein] <=> 3-Oxododecanoyl-[acp] + CO2 + Acyl-carrier protein (R04963, EC 2.3.1.179). Catalysed by 3-oxoacyl-[acyl-carrier-protein] synthase II: fabF.
- Dodecanoyl-[acyl-carrier protein] + Malonyl-[acyl-carrier protein] => 3-Oxotetradecanoyl-[acp]. Dodecanoyl-[acyl-carrier protein] + Malonyl-[acyl-carrier protein] <=> 3-Oxotetradecanoyl-[acp] + CO2 + Acyl-carrier protein (R04726, EC 2.3.1.179). Catalysed by 3-oxoacyl-[acyl-carrier-protein] synthase II: fabF.
- Tetradecanoyl-[acp] + Malonyl-[acyl-carrier protein] => 3-Oxohexadecanoyl-[acp]. Tetradecanoyl-[acp] + Malonyl-[acyl-carrier protein] <=> 3-Oxohexadecanoyl-[acp] + CO2 + Acyl-carrier protein (R04968, EC 2.3.1.179). Catalysed by 3-oxoacyl-[acyl-carrier-protein] synthase II: fabF.
- Palmitoyl-CoA => trans-Hexadec-2-enoyl-CoA. Palmitoyl-CoA + FAD <=> trans-Hexadec-2-enoyl-CoA + FADH2 (R01279, EC 1.3.99.-). Catalysed by acyl-CoA dehydrogenase: AADW57_13930.
- Tetradecanoyl-CoA => trans-Tetradec-2-enoyl-CoA. Tetradecanoyl-CoA + FAD <=> trans-Tetradec-2-enoyl-CoA + FADH2 (R03990, EC 1.3.99.-). Catalysed by acyl-CoA dehydrogenase: AADW57_13930.
- Lauroyl-CoA => 2-trans-Dodecenoyl-CoA. Lauroyl-CoA + FAD <=> 2-trans-Dodecenoyl-CoA + FADH2 (R03857, EC 1.3.99.-). Catalysed by acyl-CoA dehydrogenase: AADW57_13930.
- Decanoyl-CoA => trans-Dec-2-enoyl-CoA. Decanoyl-CoA + FAD <=> trans-Dec-2-enoyl-CoA + FADH2 (R04754, EC 1.3.99.-). Catalysed by acyl-CoA dehydrogenase: AADW57_13930.
- Octanoyl-CoA => trans-Oct-2-enoyl-CoA. Octanoyl-CoA + FAD <=> trans-Oct-2-enoyl-CoA + FADH2 (R03777, EC 1.3.99.-). Catalysed by acyl-CoA dehydrogenase: AADW57_13930.
- Hexanoyl-CoA => trans-Hex-2-enoyl-CoA. Hexanoyl-CoA + FAD <=> trans-Hex-2-enoyl-CoA + FADH2 (R04751, EC 1.3.99.-). Catalysed by acyl-CoA dehydrogenase: AADW57_13930.
- Butanoyl-CoA <=> Crotonoyl-CoA. Butanoyl-CoA + FAD <=> FADH2 + Crotonoyl-CoA (R01175, EC 1.3.99.-). Catalysed by acyl-CoA dehydrogenase: AADW57_13930.
- Acetyl-CoA => Malonyl-CoA. ATP + Acetyl-CoA + HCO3- <=> ADP + Orthophosphate + Malonyl-CoA (R00742, EC 6.4.1.2). Catalysed by acetyl-CoA carboxylase, biotin carboxylase subunit: accC (AADW57_15125); acetyl-CoA carboxylase carboxyl transferase subunit beta: accD (AADW57_06040).
- Hexadecanoyl-[acp] => 3-Oxostearoyl-[acp]. Hexadecanoyl-[acp] + Malonyl-[acyl-carrier protein] <=> 3-Oxostearoyl-[acp] + Acyl-carrier protein + CO2 (R07762, EC 2.3.1.179). Catalysed by 3-oxoacyl-[acyl-carrier-protein] synthase II: fabF.
